One subsystem of GCA_900475675.1 (dienerlab/2026_strain_course), a genome-scale metabolic model of an organism or community that the file does not name: 5 reactions and 3 genes.

1. NAD+ phosphohydrolase, EC 3.6.1.23, 3.6.1.9
   H2O + NAD -> 2 H+ + AMP + Nicotinamide ribonucleotide  (cytosol)
   Genes: LS483403_1_1614

2. ATP:nicotinamide-nucleotide adenylyltransferase, EC 2.7.7.18
   ATP + Nicotinamide ribonucleotide <-> PPi + NAD  (cytosol)
   Genes: LS483403_1_1426

3. deamido-NAD+:ammonia ligase (AMP-forming), EC 6.3.1.5
   ATP + NH3 + Deamido-NAD -> PPi + 2 H+ + NAD + AMP  (cytosol)
   Genes: LS483403_1_356

4. Deamino-NAD+ nucleotidohydrolase, EC 3.6.1.23, 3.6.1.9
   H2O + Deamido-NAD -> 2 H+ + AMP + Nicotinate ribonucleotide  (cytosol)
   Genes: LS483403_1_1614

5. ATP:nicotinamide-nucleotide adenylyltransferase, EC 2.7.7.18
   ATP + Nicotinate ribonucleotide <-> PPi + Deamido-NAD  (cytosol)
   Genes: LS483403_1_1426

Genes: LS483403_1_1614, LS483403_1_1426, LS483403_1_356

Subsystem: NAD salvage pathway II (PNC IV cycle)